# Mismatch repair - Clostridium felsineum DSM 793
KEGG pathway caun03430
Organism: Clostridium felsineum DSM 793 (Prokaryotes > Bacteria > Clostridia > Clostridium)
Genes are placed on KEGG's reference pathway by orthology. The organism may not use every step.
Class: Genetic Information Processing > Replication and repair

[Genes]
* mutS_1 (CLAUR_006660): DNA mismatch repair protein MutS [K03555]
* mutS2_1 (CLAUR_001200): Endonuclease MutS2 [K07456]
* mutS2_2 (CLAUR_029740): Endonuclease MutS2 [K07456]
* mutL (CLAUR_006670): DNA mismatch repair protein MutL [K03572]
* helD_1 (CLAUR_013310): DNA helicase IV [K03657; EC 5.6.2.4]
* yjcD (CLAUR_013510): Putative ATP-dependent DNA helicase YjcD [K03657; EC 5.6.2.4]
* uvrD (CLAUR_016020): DNA helicase II [K03657; EC 5.6.2.4]
* helD_2 (CLAUR_018150): DNA helicase IV [K03657; EC 5.6.2.4]
* pcrA (CLAUR_041410): ATP-dependent DNA helicase PcrA [K03657; EC 5.6.2.4]
* xseA (CLAUR_005540): Exodeoxyribonuclease 7 large subunit [K03601; EC 3.1.11.6]
* xseB (CLAUR_005550): Exodeoxyribonuclease 7 small subunit [K03602; EC 3.1.11.6]
* recJ_2 (CLAUR_009920): Single-stranded-DNA-specific exonuclease RecJ [K07462; EC 3.1.-.-]
* ssbB (CLAUR_014150): Single-stranded DNA-binding protein B [K03111]
* CLAUR_028250: Single-stranded DNA-binding protein [K03111]
* CLAUR_041890: Single-stranded DNA-binding protein [K03111]
* dnaE (CLAUR_020950): DNA polymerase III subunit alpha [K02337; EC 2.7.7.7]
* polC (CLAUR_031520): DNA polymerase III PolC-type [K03763; EC 2.7.7.7]
* dnaN_1 (CLAUR_028070): Beta sliding clamp [K02338; EC 2.7.7.7]
* dnaN_2 (CLAUR_041910): Beta sliding clamp [K02338; EC 2.7.7.7]
* CLAUR_026850: hypothetical protein [K02343; EC 2.7.7.7]
* ruvB_2 (CLAUR_041840): Holliday junction ATP-dependent DNA helicase RuvB [K02343; EC 2.7.7.7]
* yqeN (CLAUR_011530): putative protein YqeN [K02340; EC 2.7.7.7]
* CLAUR_024170: hypothetical protein [K02341; EC 2.7.7.7]
* dinG_2 (CLAUR_016490): 3'-5' exonuclease DinG [K02342; EC 2.7.7.7]
* dinG_3 (CLAUR_043890): 3'-5' exonuclease DinG [K02342; EC 2.7.7.7]
* ligA (CLAUR_041420): DNA ligase [K01972; EC 6.5.1.2]
